A KEGG organism pathway
Organism: Microbulbifer sp. CNSA002 (Prokaryotes > Bacteria > other Gammaproteobacteria > Microbulbifer)
Genes are placed on KEGG's reference pathway by orthology. The organism may not use every step.
Only part of this genome's gene assignments is listed here. (part 1 of 2)

## Reaction sequence 1
1. beta-D-Glucose 6-phosphate <=> D-Glucono-1,5-lactone 6-phosphate. beta-D-Glucose 6-phosphate + NADP+ <=> D-Glucono-1,5-lactone 6-phosphate + NADPH + H+ (R02736, EC 1.1.1.363, 1.1.1.49). Catalysed by glucose-6-phosphate 1-dehydrogenase: zwf (ACG1BZ_18470). Alternatively: beta-D-Glucose 6-phosphate + NAD+ <=> D-Glucono-1,5-lactone 6-phosphate + NADH + H+ (R10907, EC 1.1.1.363). Catalysed by glucose-6-phosphate 1-dehydrogenase: zwf.
2. D-Glucono-1,5-lactone 6-phosphate <=> 6-Phospho-D-gluconate. D-Glucono-1,5-lactone 6-phosphate + H2O <=> 6-Phospho-D-gluconate (R02035, EC 3.1.1.31). Catalysed by 6-phosphogluconolactonase: pgl (ACG1BZ_18465).
3. 6-Phospho-D-gluconate <=> D-Ribulose 5-phosphate. 6-Phospho-D-gluconate + NADP+ <=> D-Ribulose 5-phosphate + CO2 + NADPH + H+ (R01528, EC 1.1.1.44). Catalysed by 6-phosphogluconate dehydrogenase: gndA (ACG1BZ_16130). Alternatively: 6-Phospho-D-gluconate + NAD+ <=> D-Ribulose 5-phosphate + CO2 + NADH + H+ (R10221, EC 1.1.1.343). Catalysed by 6-phosphogluconate dehydrogenase: gndA.
4. D-Ribulose 5-phosphate <=> D-Xylulose 5-phosphate (R01529, EC 5.1.3.1). Catalysed by ribulose-phosphate 3-epimerase: rpe (ACG1BZ_02285).
5. From the product of step 3: D-Ribulose 5-phosphate <=> D-Ribose 5-phosphate. D-Ribose 5-phosphate <=> D-Ribulose 5-phosphate (R01056, EC 5.3.1.6). Catalysed by ribose 5-phosphate isomerase A: rpiA (ACG1BZ_21480).
6. D-Ribose 5-phosphate + D-Xylulose 5-phosphate <=> Sedoheptulose 7-phosphate + D-Glyceraldehyde 3-phosphate. Sedoheptulose 7-phosphate + D-Glyceraldehyde 3-phosphate <=> D-Ribose 5-phosphate + D-Xylulose 5-phosphate (R01641, EC 2.2.1.1). Catalysed by transketolase: tkt (ACG1BZ_22610).
7. Sedoheptulose 7-phosphate + D-Glyceraldehyde 3-phosphate <=> D-Erythrose 4-phosphate + D-Fructose 6-phosphate (R08575, EC 2.2.1.2). Catalysed by transaldolase: tal (ACG1BZ_04075).
8. D-Erythrose 4-phosphate + D-Xylulose 5-phosphate <=> D-Fructose 6-phosphate + D-Glyceraldehyde 3-phosphate. D-Fructose 6-phosphate + D-Glyceraldehyde 3-phosphate <=> D-Erythrose 4-phosphate + D-Xylulose 5-phosphate (R01067, EC 2.2.1.1). Catalysed by transketolase: tkt.
9. D-Fructose 6-phosphate <=> alpha-D-Glucose 6-phosphate. alpha-D-Glucose 6-phosphate <=> D-Fructose 6-phosphate (R13199, EC 5.3.1.9). Catalysed by glucose-6-phosphate isomerase: pgi (ACG1BZ_04420).
10. alpha-D-Glucose 6-phosphate <=> beta-D-Glucose 6-phosphate (R02739, EC 5.3.1.9). Catalysed by glucose-6-phosphate isomerase: pgi.

## Reaction sequence 2
1. Oxaloacetate + Propanoyl-CoA <=> 2-Methylcitrate. 2-Methylcitrate + CoA <=> Propanoyl-CoA + Oxaloacetate + H2O (R00931, EC 2.3.3.5). Catalysed by 2-methylcitrate synthase: prpC (ACG1BZ_10800).
2. 2-Methylcitrate <=> 2-Methyl-trans-aconitate. 2-Methylcitrate <=> 2-Methyl-trans-aconitate + H2O (R11263, EC 4.2.1.117). Catalysed by 2-methylcitrate dehydratase (2-methyl-trans-aconitate forming): acnD (ACG1BZ_10805).
3. 2-Methyl-trans-aconitate <=> (Z)-But-2-ene-1,2,3-tricarboxylate (R11264, EC 5.3.3.-). Catalysed by 2-methylaconitate isomerase: prpF (ACG1BZ_10810).
Alternative to steps 2-3: 2-Methylcitrate <=> (Z)-But-2-ene-1,2,3-tricarboxylate. 2-Methylcitrate <=> (Z)-But-2-ene-1,2,3-tricarboxylate + H2O (R04424, EC 4.2.1.79). Catalysed by 2-methylcitrate dehydratase: ACG1BZ_10940.
4. (Z)-But-2-ene-1,2,3-tricarboxylate <=> (2S,3R)-3-Hydroxybutane-1,2,3-tricarboxylate. (2S,3R)-3-Hydroxybutane-1,2,3-tricarboxylate <=> (Z)-But-2-ene-1,2,3-tricarboxylate + H2O (R04425, EC 4.2.1.99). Catalysed by aconitate hydratase 2 / 2-methylisocitrate dehydratase: acnB (ACG1BZ_15170); aconitate hydratase A / 2-methylisocitrate dehydratase: ACG1BZ_05170.
5. (2S,3R)-3-Hydroxybutane-1,2,3-tricarboxylate <=> Succinate. (2S,3R)-3-Hydroxybutane-1,2,3-tricarboxylate <=> Pyruvate + Succinate (R00409, EC 4.1.3.30). Catalysed by isocitrate/methylisocitrate lyase: ACG1BZ_13420; methylisocitrate lyase: prpB (ACG1BZ_10795).
6. Succinate <=> Fumarate. Quinone + Succinate <=> Hydroquinone + Fumarate (R02164, EC 1.3.5.1). Catalysed by succinate dehydrogenase flavoprotein subunit: sdhA (ACG1BZ_17785); succinate dehydrogenase iron-sulfur subunit: ACG1BZ_17780; succinate dehydrogenase membrane anchor subunit: sdhD (ACG1BZ_17790).
7. Fumarate <=> (S)-Malate. (S)-Malate <=> Fumarate + H2O (R01082, EC 4.2.1.2). Catalysed by fumarate hydratase, class I: ACG1BZ_05900; fumarate hydratase, class II: ACG1BZ_08020.
8. (S)-Malate <=> Oxaloacetate. (S)-Malate + NAD+ <=> Oxaloacetate + NADH + H+ (R00342, EC 1.1.1.37). Catalysed by malate dehydrogenase: ACG1BZ_13545.

## Reaction sequence 3
1. L-Aspartate <=> 4-Phospho-L-aspartate. ATP + L-Aspartate <=> ADP + 4-Phospho-L-aspartate (R00480, EC 2.7.2.4). Catalysed by aspartate kinase: ACG1BZ_11555, ACG1BZ_17150.
2. 4-Phospho-L-aspartate <=> L-Aspartate 4-semialdehyde. L-Aspartate 4-semialdehyde + Orthophosphate + NADP+ <=> 4-Phospho-L-aspartate + NADPH + H+ (R02291, EC 1.2.1.11). Catalysed by aspartate-semialdehyde dehydrogenase: asd (ACG1BZ_06785), ACG1BZ_06790.
3. L-Aspartate 4-semialdehyde <=> L-2,4-Diaminobutanoate. L-Glutamate + L-Aspartate 4-semialdehyde <=> 2-Oxoglutarate + L-2,4-Diaminobutanoate (R06977, EC 2.6.1.76). Catalysed by diaminobutyrate-2-oxoglutarate transaminase: ectB (ACG1BZ_11570).
4. L-2,4-Diaminobutanoate <=> N(gamma)-Acetyldiaminobutyrate. L-2,4-Diaminobutanoate + Acetyl-CoA <=> N(gamma)-Acetyldiaminobutyrate + CoA (R06978, EC 2.3.1.178). Catalysed by L-2,4-diaminobutyric acid acetyltransferase: ectA (ACG1BZ_11575).
5. N(gamma)-Acetyldiaminobutyrate <=> Ectoine. N(gamma)-Acetyldiaminobutyrate <=> H2O + Ectoine (R06979, EC 4.2.1.108). Catalysed by L-ectoine synthase: ACG1BZ_11565.

## Reaction sequence 4
1. beta-D-Glucose 6-phosphate <=> D-Glucono-1,5-lactone 6-phosphate. Reaction R02736 (zwf), as in step 1 of reaction sequence 1.
2. D-Glucono-1,5-lactone 6-phosphate <=> 6-Phospho-D-gluconate. Reaction R02035 (pgl), as in step 2 of reaction sequence 1.
3. 6-Phospho-D-gluconate <=> 2-Dehydro-3-deoxy-6-phospho-D-gluconate. 6-Phospho-D-gluconate <=> 2-Dehydro-3-deoxy-6-phospho-D-gluconate + H2O (R02036, EC 4.2.1.12). Catalysed by phosphogluconate dehydratase: edd (ACG1BZ_18475).
4. 2-Dehydro-3-deoxy-6-phospho-D-gluconate <=> D-Glyceraldehyde 3-phosphate + Pyruvate (R05605, EC 4.1.2.14). Catalysed by 2-dehydro-3-deoxyphosphogluconate aldolase / (4S)-4-hydroxy-2-oxoglutarate aldolase: eda (ACG1BZ_18460).

## Reaction sequence 5
1. Nitrate <=> Nitrite. Nitrite + Acceptor + H2O <=> Nitrate + Reduced acceptor (R00798, EC 1.7.99.-). Catalysed by nitrate reductase / nitrite oxidoreductase, alpha subunit: ACG1BZ_00720; nitrate reductase / nitrite oxidoreductase, beta subunit: narH (ACG1BZ_00725); nitrate reductase gamma subunit: narI (ACG1BZ_00735). Alternatively: Nitrate + Hydroquinone <=> Nitrite + Quinone + H2O (R09497, EC 1.7.5.1). Catalysed by nitrate reductase / nitrite oxidoreductase, alpha subunit: ACG1BZ_00720; nitrate reductase / nitrite oxidoreductase, beta subunit: narH; nitrate reductase gamma subunit: narI.
2. Nitrite <=> Ammonia. Ammonia + 3 NAD+ + 2 H2O <=> Nitrite + 3 NADH + 3 H+ (R00787, EC 1.7.1.15). Catalysed by nitrite reductase (NADH) large subunit: nirB (ACG1BZ_19365); nitrite reductase (NADH) small subunit: nirD (ACG1BZ_19370).

## Reaction sequence 6
1. Acetyl-CoA <=> Acetyl phosphate. Acetyl-CoA + Orthophosphate <=> CoA + Acetyl phosphate (R00230, EC 2.3.1.8). Catalysed by phosphate acetyltransferase: pta (ACG1BZ_13430).
2. Acetyl phosphate <=> Acetate. ATP + Acetate <=> ADP + Acetyl phosphate (R00315, EC 2.7.2.1). Catalysed by acetate kinase: ACG1BZ_13425.

## Reaction sequence 7 (genes listed for only part of it)
1. CO2 + D-Ribulose 1,5-bisphosphate <=> 3-Phospho-D-glycerate. Reaction R00024.
2. 3-Phospho-D-glycerate <=> 3-Phospho-D-glyceroyl phosphate. ATP + 3-Phospho-D-glycerate <=> ADP + 3-Phospho-D-glyceroyl phosphate (R01512, EC 2.7.2.3). Catalysed by phosphoglycerate kinase: ACG1BZ_21770.
3. 3-Phospho-D-glyceroyl phosphate <=> D-Glyceraldehyde 3-phosphate. D-Glyceraldehyde 3-phosphate + Orthophosphate + NAD+ <=> 3-Phospho-D-glyceroyl phosphate + NADH + H+ (R01061, EC 1.2.1.12). Catalysed by glyceraldehyde 3-phosphate dehydrogenase (phosphorylating): ACG1BZ_14445, gap (ACG1BZ_18455).
4. D-Glyceraldehyde 3-phosphate <=> Glycerone phosphate (R01015, EC 5.3.1.1). Catalysed by triosephosphate isomerase (TIM): tpiA (ACG1BZ_19295).
5. D-Glyceraldehyde 3-phosphate + Glycerone phosphate <=> D-Fructose 1,6-bisphosphate. D-Fructose 1,6-bisphosphate <=> Glycerone phosphate + D-Glyceraldehyde 3-phosphate (R01068, EC 4.1.2.13). Catalysed by fructose-bisphosphate aldolase, class I: ACG1BZ_17175; fructose-bisphosphate aldolase, class II: fba (ACG1BZ_21765).
6. D-Fructose 1,6-bisphosphate <=> D-Fructose 6-phosphate. Reaction R00762.
7. D-Fructose 6-phosphate + D-Glyceraldehyde 3-phosphate <=> D-Erythrose 4-phosphate + D-Xylulose 5-phosphate. Reaction R01067 (tkt), as in step 8 of reaction sequence 1.
8. D-Erythrose 4-phosphate + Glycerone phosphate <=> Sedoheptulose 1,7-bisphosphate. Sedoheptulose 1,7-bisphosphate <=> Glycerone phosphate + D-Erythrose 4-phosphate (R01829, EC 4.1.2.13). Catalysed by fructose-bisphosphate aldolase, class I: ACG1BZ_17175; fructose-bisphosphate aldolase, class II: fba.
9. From the product of step 7: D-Erythrose 4-phosphate + D-Fructose 6-phosphate <=> Sedoheptulose 7-phosphate + D-Glyceraldehyde 3-phosphate. Reaction R08575 (tal), as in step 7 of reaction sequence 1.
10. From the product of step 8: Sedoheptulose 1,7-bisphosphate <=> Sedoheptulose 7-phosphate. Reaction R01845.
11. Sedoheptulose 7-phosphate + D-Glyceraldehyde 3-phosphate <=> D-Ribose 5-phosphate + D-Xylulose 5-phosphate. Reaction R01641 (tkt), as in step 6 of reaction sequence 1.
12. D-Ribose 5-phosphate <=> D-Ribulose 5-phosphate. Reaction R01056 (rpiA), as in step 5 of reaction sequence 1.
13. From the product of step 11: D-Xylulose 5-phosphate <=> D-Ribulose 5-phosphate. Reaction R01529 (rpe), as in step 4 of reaction sequence 1.
14. D-Ribulose 5-phosphate <=> D-Ribulose 1,5-bisphosphate. Reaction R01523.

## Reaction sequence 8 (genes listed for only part of it)
1. Acetyl-CoA <=> Pyruvate. Reaction R01196 or R10866.
2. Pyruvate <=> Phosphoenolpyruvate. ATP + Pyruvate + H2O <=> AMP + Phosphoenolpyruvate + Orthophosphate (R00199, EC 2.7.9.2). Catalysed by pyruvate, water dikinase: ppsA (ACG1BZ_13465).
3. Phosphoenolpyruvate <=> Oxaloacetate. Orthophosphate + Oxaloacetate <=> H2O + Phosphoenolpyruvate + CO2 (R00345, EC 4.1.1.31). Catalysed by phosphoenolpyruvate carboxylase: ppc (ACG1BZ_01900).
4. Oxaloacetate <=> (S)-Malate. Reaction R00342 (ACG1BZ_13545), as in step 8 of reaction sequence 2.
5. (S)-Malate <=> Fumarate. Reaction R01082 (ACG1BZ_05900, ACG1BZ_08020), as in step 7 of reaction sequence 2.
6. Fumarate <=> Succinate. Reaction R02164 (sdhA, ACG1BZ_17780, sdhD), as in step 6 of reaction sequence 2.
7. Succinate <=> Succinyl-CoA. ATP + Succinate + CoA <=> ADP + Orthophosphate + Succinyl-CoA (R00405, EC 6.2.1.5). Catalysed by succinyl-CoA synthetase alpha subunit: sucD (ACG1BZ_17755); succinyl-CoA synthetase beta subunit: sucC (ACG1BZ_17760).
8. Succinyl-CoA <=> 2-Oxoglutarate. Reaction R01197.
9. 2-Oxoglutarate <=> Isocitrate. Isocitrate + NADP+ <=> 2-Oxoglutarate + CO2 + NADPH + H+ (R00267, EC 1.1.1.42). Catalysed by isocitrate dehydrogenase: icd (ACG1BZ_13245).
10. Isocitrate <=> cis-Aconitate. Isocitrate <=> cis-Aconitate + H2O (R01900, EC 4.2.1.3). Catalysed by aconitate hydratase 2 / 2-methylisocitrate dehydratase: acnB; aconitate hydratase A / 2-methylisocitrate dehydratase: ACG1BZ_05170.
11. cis-Aconitate <=> Citrate. Citrate <=> cis-Aconitate + H2O (R01325, EC 4.2.1.3). Catalysed by aconitate hydratase 2 / 2-methylisocitrate dehydratase: acnB; aconitate hydratase A / 2-methylisocitrate dehydratase: ACG1BZ_05170.
12. Citrate <=> (3S)-Citryl-CoA. Reaction R01322.
13. (3S)-Citryl-CoA <=> Oxaloacetate + Acetyl-CoA. Reaction R00354.

## Reaction sequence 9 (genes listed for only part of it)
1. Glycine <=> L-Serine. 5,10-Methylenetetrahydrofolate + Glycine + H2O <=> Tetrahydrofolate + L-Serine (R00945, EC 2.1.2.1). Catalysed by glycine hydroxymethyltransferase: glyA (ACG1BZ_20230).
2. L-Serine <=> Hydroxypyruvate. Reaction R00588.
3. Hydroxypyruvate <=> D-Glycerate. D-Glycerate + NAD+ <=> Hydroxypyruvate + NADH + H+ (R01388, EC 1.1.1.29). Catalysed by glycerate dehydrogenase: ACG1BZ_03435.
4. D-Glycerate <=> 2-Phospho-D-glycerate. Reaction R08572.
5. 2-Phospho-D-glycerate <=> Phosphoenolpyruvate. 2-Phospho-D-glycerate <=> Phosphoenolpyruvate + H2O (R00658, EC 4.2.1.11). Catalysed by enolase 1/2/3: eno (ACG1BZ_06395).
6. Phosphoenolpyruvate <=> Oxaloacetate. Reaction R00345 (ppc), as in step 3 of reaction sequence 8.
7. Oxaloacetate <=> (S)-Malate. Reaction R00342 (ACG1BZ_13545), as in step 8 of reaction sequence 2.
8. (S)-Malate <=> L-Malyl-CoA. Reaction R01256.
9. L-Malyl-CoA <=> Glyoxylate. Reaction R00473.
10. Glyoxylate <=> Glycine. Reaction R00588.

## Reaction sequence 10
1. Sulfate <=> Adenylyl sulfate. ATP + Sulfate <=> Diphosphate + Adenylyl sulfate (R00529, EC 2.7.7.4). Catalysed by sulfate adenylyltransferase: sat (ACG1BZ_18100).
2. Adenylyl sulfate <=> 3'-Phosphoadenylyl sulfate. ATP + Adenylyl sulfate <=> ADP + 3'-Phosphoadenylyl sulfate (R00509, EC 2.7.1.25). Catalysed by adenylylsulfate kinase: cysC (ACG1BZ_14700).
3. 3'-Phosphoadenylyl sulfate <=> Sulfite. Thioredoxin + 3'-Phosphoadenylyl sulfate <=> Thioredoxin disulfide + Sulfite + Adenosine 3',5'-bisphosphate (R02021, EC 1.8.4.8). Catalysed by phosphoadenosine phosphosulfate reductase: ACG1BZ_00040.
4. Sulfite <=> Hydrogen sulfide. Hydrogen sulfide + 3 NADP+ + 3 H2O <=> Sulfite + 3 NADPH + 3 H+ (R00858, EC 1.8.1.2). Catalysed by sulfite reductase (NADPH) hemoprotein beta-component: ACG1BZ_10045.

## Reaction sequence 11 (genes listed for only part of it)
1. S,S-Dimethyl-beta-propiothetin <=> 3-(Methylthio)propanoate. Reaction R10333.
2. 3-(Methylthio)propanoate <=> 3-(Methylthio)propanoyl-CoA. ATP + 3-(Methylthio)propanoate + CoA <=> AMP + Diphosphate + 3-(Methylthio)propanoyl-CoA (R10820, EC 6.2.1.44). Catalysed by 3-(methylthio)propionyl---CoA ligase: ACG1BZ_03280.
3. 3-(Methylthio)propanoyl-CoA <=> 3-(Methylthio)acryloyl-CoA. 3-(Methylthio)propanoyl-CoA + Acceptor <=> 3-(Methylthio)acryloyl-CoA + Reduced acceptor (R11130, EC 1.3.99.41). Catalysed by 3-(methylsulfanyl)propanoyl-CoA dehydrogenase: ACG1BZ_02015, ACG1BZ_08035.
4. 3-(Methylthio)acryloyl-CoA <=> Methanethiol + Acetaldehyde. Reaction R10936.

## Further reactions
Acetyl-CoA <=> Malonyl-CoA. ATP + Acetyl-CoA + HCO3- <=> ADP + Orthophosphate + Malonyl-CoA (R00742, EC 6.4.1.2). Catalysed by acetyl-CoA carboxylase, biotin carboxylase subunit: accC (ACG1BZ_02360); acetyl-CoA carboxylase carboxyl transferase subunit alpha: ACG1BZ_06320; acetyl-CoA carboxylase carboxyl transferase subunit beta: accD (ACG1BZ_06820); acetyl-CoA carboxylase biotin carboxyl carrier protein: accB (ACG1BZ_02365).
3-Hydroxypropionyl-CoA <=> Propenoyl-CoA. 3-Hydroxypropionyl-CoA <=> Propenoyl-CoA + H2O (R03045, EC 4.2.1.17). Catalysed by 3-hydroxyacyl-CoA dehydrogenase / enoyl-CoA hydratase / 3-hydroxybutyryl-CoA epimerase: ACG1BZ_21515; 3-hydroxyacyl-CoA dehydrogenase / enoyl-CoA hydratase / 3-hydroxybutyryl-CoA epimerase / enoyl-CoA isomerase: fadB (ACG1BZ_08195).
Crotonoyl-CoA <=> (S)-3-Hydroxybutanoyl-CoA. (S)-3-Hydroxybutanoyl-CoA <=> Crotonoyl-CoA + H2O (R03026, EC 4.2.1.17). Catalysed by 3-hydroxyacyl-CoA dehydrogenase / enoyl-CoA hydratase / 3-hydroxybutyryl-CoA epimerase: ACG1BZ_21515; 3-hydroxyacyl-CoA dehydrogenase / enoyl-CoA hydratase / 3-hydroxybutyryl-CoA epimerase / enoyl-CoA isomerase: fadB.
(S)-3-Hydroxybutanoyl-CoA <=> Acetoacetyl-CoA. (S)-3-Hydroxybutanoyl-CoA + NAD+ <=> Acetoacetyl-CoA + NADH + H+ (R01975, EC 1.1.1.35). Catalysed by 3-hydroxyacyl-CoA dehydrogenase / enoyl-CoA hydratase / 3-hydroxybutyryl-CoA epimerase: ACG1BZ_21515; 3-hydroxyacyl-CoA dehydrogenase / enoyl-CoA hydratase / 3-hydroxybutyryl-CoA epimerase / enoyl-CoA isomerase: fadB; 3-hydroxyacyl-CoA dehydrogenase: ACG1BZ_13340.
Acetoacetyl-CoA <=> Acetyl-CoA. 2 Acetyl-CoA <=> CoA + Acetoacetyl-CoA (R00238, EC 2.3.1.16, 2.3.1.9). Catalysed by acetyl-CoA C-acetyltransferase: ACG1BZ_18035, ACG1BZ_21510; acetyl-CoA acyltransferase: fadA (ACG1BZ_08200), ACG1BZ_12710.
Oxaloacetate + Acetyl-CoA <=> Citrate. Citrate + CoA <=> Acetyl-CoA + H2O + Oxaloacetate (R00351, EC 2.3.3.1, 2.3.3.5). Catalysed by citrate synthase: gltA (ACG1BZ_17800); 2-methylcitrate synthase: prpC.
Isocitrate <=> Oxalosuccinate. Isocitrate + NADP+ <=> Oxalosuccinate + NADPH + H+ (R01899, EC 1.1.1.42). Catalysed by isocitrate dehydrogenase: icd.
Oxalosuccinate <=> 2-Oxoglutarate. Oxalosuccinate <=> 2-Oxoglutarate + CO2 (R00268, EC 1.1.1.42). Catalysed by isocitrate dehydrogenase: icd.
2-Oxoglutarate <=> L-Glutamate. L-Glutamate + NADP+ + H2O <=> 2-Oxoglutarate + Ammonia + NADPH + H+ (R00248, EC 1.4.1.13). Catalysed by glutamate synthase (NADPH) large chain: gltB (ACG1BZ_01310); glutamate synthase (NADPH) small chain: ACG1BZ_01315.
5-Oxopentanoate <=> Glutarate. 5-Oxopentanoate + NAD+ + H2O <=> Glutarate + NADH + H+ (R02401, EC 1.2.1.20). Catalysed by succinate-semialdehyde dehydrogenase / glutarate-semialdehyde dehydrogenase: ACG1BZ_04590, ACG1BZ_11705, ACG1BZ_21635, ACG1BZ_22490.
Glutarate <=> Glutaryl-CoA. Glutarate + Succinyl-CoA <=> Glutaryl-CoA + Succinate (R13035, EC 2.8.3.-). Catalysed by glutaryl-CoA transferase: ACG1BZ_10665.
Glutaryl-CoA <=> Crotonoyl-CoA. Glutaryl-CoA + Electron-transferring flavoprotein <=> Crotonoyl-CoA + Reduced electron-transferring flavoprotein + CO2 (R02488, EC 1.3.8.6). Catalysed by glutaryl-CoA dehydrogenase: ACG1BZ_13850.
L-Lysine <=> D-Lysine (R00460, EC 5.1.1.10). Catalysed by amino-acid racemase: ACG1BZ_04660, ACG1BZ_10235.
Phenylacetic acid <=> Phenylacetyl-CoA. ATP + Phenylacetic acid + CoA <=> AMP + Diphosphate + Phenylacetyl-CoA (R02539, EC 6.2.1.30). Catalysed by phenylacetate-CoA ligase: ACG1BZ_15705.
5-Carboxy-2-pentenoyl-CoA <=> (3S)-3-Hydroxyadipyl-CoA. 5-Carboxy-2-pentenoyl-CoA + H2O <=> (3S)-3-Hydroxyadipyl-CoA (R06942, EC 4.2.1.17). Catalysed by 3-hydroxyacyl-CoA dehydrogenase / enoyl-CoA hydratase / 3-hydroxybutyryl-CoA epimerase: ACG1BZ_21515; 3-hydroxyacyl-CoA dehydrogenase / enoyl-CoA hydratase / 3-hydroxybutyryl-CoA epimerase / enoyl-CoA isomerase: fadB.
(3S)-3-Hydroxyadipyl-CoA <=> 3-Oxoadipyl-CoA. (3S)-3-Hydroxyadipyl-CoA + NAD+ <=> 3-Oxoadipyl-CoA + NADH + H+ (R06941, EC 1.1.1.35). Catalysed by 3-hydroxyacyl-CoA dehydrogenase / enoyl-CoA hydratase / 3-hydroxybutyryl-CoA epimerase: ACG1BZ_21515; 3-hydroxyacyl-CoA dehydrogenase / enoyl-CoA hydratase / 3-hydroxybutyryl-CoA epimerase / enoyl-CoA isomerase: fadB.
3-Oxoadipyl-CoA <=> Succinyl-CoA. Succinyl-CoA + Acetyl-CoA <=> CoA + 3-Oxoadipyl-CoA (R00829, EC 2.3.1.16). Catalysed by acetyl-CoA acyltransferase: fadA, ACG1BZ_12710.
Acetate <=> Acetyl-CoA. ATP + Acetate + CoA <=> AMP + Diphosphate + Acetyl-CoA (R00235, EC 6.2.1.1). Catalysed by acetyl-CoA synthetase: acs (ACG1BZ_01720).
10-Formyltetrahydrofolate <=> 5,10-Methenyltetrahydrofolate. 5,10-Methenyltetrahydrofolate + H2O <=> 10-Formyltetrahydrofolate + H+ (R01655, EC 3.5.4.9). Catalysed by methylenetetrahydrofolate dehydrogenase (NADP+) / methenyltetrahydrofolate cyclohydrolase: folD (ACG1BZ_15000).
5,10-Methenyltetrahydrofolate <=> 5,10-Methylenetetrahydrofolate. 5,10-Methylenetetrahydrofolate + NADP+ <=> 5,10-Methenyltetrahydrofolate + NADPH (R01220, EC 1.5.1.5). Catalysed by methylenetetrahydrofolate dehydrogenase (NADP+) / methenyltetrahydrofolate cyclohydrolase: folD.
5,10-Methylenetetrahydrofolate <=> 5-Methyltetrahydrofolate. 5-Methyltetrahydrofolate + NAD+ <=> 5,10-Methylenetetrahydrofolate + NADH + H+ (R07168, EC 1.5.1.54). Catalysed by methylenetetrahydrofolate reductase (NADH): metF (ACG1BZ_22590).
(2R)-3-Sulfolactate <=> 3-Sulfopyruvate. (2R)-3-Sulfolactate + NAD+ <=> 3-Sulfopyruvate + NADH + H+ (R07136, EC 1.1.1.37). Catalysed by malate dehydrogenase: ACG1BZ_13545.
5-Carboxymethyl-2-hydroxymuconate <=> 5-Carboxy-2-oxohept-3-enedioate (R04379, EC 5.3.3.10). Catalysed by 5-carboxymethyl-2-hydroxymuconate isomerase: ACG1BZ_10185, ACG1BZ_17540.
3-Oxopropanoate <=> Acetyl-CoA. 3-Oxopropanoate + CoA + NAD+ <=> Acetyl-CoA + CO2 + NADH + H+ (R00705, EC 1.2.1.18, 1.2.1.27). Catalysed by malonate-semialdehyde dehydrogenase (acetylating) / methylmalonate-semialdehyde dehydrogenase: ACG1BZ_07390, ACG1BZ_21015.
3-Oxopropanoate <=> Acetyl-CoA. 3-Oxopropanoate + CoA + NADP+ <=> Acetyl-CoA + CO2 + NADPH + H+ (R00706, EC 1.2.1.18). Catalysed by malonate-semialdehyde dehydrogenase (acetylating) / methylmalonate-semialdehyde dehydrogenase: ACG1BZ_07390, ACG1BZ_21015.
D-Fructose 6-phosphate <=> D-Fructose 1,6-bisphosphate. ATP + D-Fructose 6-phosphate <=> ADP + D-Fructose 1,6-bisphosphate (R00756, EC 2.7.1.11). Catalysed by ATP-dependent phosphofructokinase / diphosphate-dependent phosphofructokinase: ACG1BZ_18810.
Oxaloacetate <=> Phosphoenolpyruvate. ATP + Oxaloacetate <=> ADP + Phosphoenolpyruvate + CO2 (R00341, EC 4.1.1.49). Catalysed by phosphoenolpyruvate carboxykinase (ATP): ACG1BZ_22055.
(S)-Malate <=> Pyruvate + CO2. (S)-Malate + NADP+ <=> Pyruvate + CO2 + NADPH + H+ (R00216, EC 1.1.1.40). Catalysed by malate dehydrogenase (oxaloacetate-decarboxylating)(NADP+): ACG1BZ_22725.
Nitric oxide <=> Nitrous oxide. 2 Nitric oxide + 2 Ferrocytochrome c + 2 H+ <=> Nitrous oxide + 2 Ferricytochrome c + H2O (R00294, EC 1.7.2.5). Catalysed by nitric oxide reductase subunit B: ACG1BZ_17840.
Acetaldehyde <=> Acetate. Acetaldehyde + NAD+ + H2O <=> Acetate + NADH + H+ (R00710, EC 1.2.1.3). Catalysed by aldehyde dehydrogenase (NAD+): ACG1BZ_05380, ACG1BZ_07180.
Glycolate <=> Glyoxylate. Glycolate + NAD+ <=> Glyoxylate + NADH + H+ (R00717, EC 1.1.1.29). Catalysed by glycerate dehydrogenase: ACG1BZ_03435.
Fumarate + Acetoacetate <=> 4-Fumarylacetoacetate. Acetoacetate + Fumarate <=> 4-Fumarylacetoacetate + H2O (R01364, EC 3.7.1.2). Catalysed by fumarylacetoacetate (FAA) hydrolase: ACG1BZ_00620.
(S)-Malate <=> Glyoxylate. (S)-Malate + CoA <=> Acetyl-CoA + H2O + Glyoxylate (R00472, EC 2.3.3.9). Catalysed by malate synthase: ACG1BZ_13410.
Pyruvate <=> Phosphoenolpyruvate. ATP + Pyruvate <=> ADP + Phosphoenolpyruvate (R00200, EC 2.7.1.40). Catalysed by pyruvate kinase: pyk (ACG1BZ_18450), pyk (ACG1BZ_22330).
Pyruvate <=> Acetyl-CoA. Pyruvate + CoA + NAD+ <=> Acetyl-CoA + CO2 + NADH + H+ (R00209, EC 1.2.1.104). Catalysed by pyruvate dehydrogenase E1 component: aceE (ACG1BZ_03755); dihydrolipoyl dehydrogenase: lpdA (ACG1BZ_17765); pyruvate dehydrogenase E2 component (dihydrolipoyllysine-residue acetyltransferase): aceF (ACG1BZ_03760).
Succinate semialdehyde <=> Succinate. Succinate semialdehyde + NAD+ + H2O <=> Succinate + NADH + H+ (R00713, EC 1.2.1.16). Catalysed by succinate-semialdehyde dehydrogenase / glutarate-semialdehyde dehydrogenase: ACG1BZ_04590, ACG1BZ_11705, ACG1BZ_21635, ACG1BZ_22490.
Succinate semialdehyde <=> Succinate. Succinate semialdehyde + NADP+ + H2O <=> Succinate + NADPH + H+ (R00714, EC 1.2.1.16, 1.2.1.79). Catalysed by succinate-semialdehyde dehydrogenase / glutarate-semialdehyde dehydrogenase: ACG1BZ_04590, ACG1BZ_11705, ACG1BZ_21635, ACG1BZ_22490.

The pathway described above: Microbial metabolism in diverse environments - Microbulbifer sp. CNSA002
KEGG pathway mcns01120
Class: Pathway map
